Organism: Saccharomyces cerevisiae S288C
Source: YMDB

Reactions of these enzymes among the pathway's metabolites
1. PA(14:1(9Z)/14:1(11Z)) + Hydrogen Ion + Cytidine triphosphate => Pyrophosphate + CDP-DG(14:1(9Z)/14:1(11Z)); enzyme: Phosphatidate cytidylyltransferase (CDS1), Phosphatidate cytidylyltransferase, mitochondrial (TAM41)
2. CDP-DG(14:1(9Z)/14:1(11Z)) + Glycerol 3-phosphate => PGP(16:0/16:0) + Hydrogen Ion + Cytidine monophosphate; enzyme: CDP-diacylglycerol--glycerol-3-phosphate 3-phosphatidyltransferase (PGS1)
3. PGP(16:0/16:0) + water => phosphate + PG(16:0/16:0); enzyme: Phosphatidylglycerophosphatase GEP4, mitochondrial (GEP4)
4. PG(16:0/16:0) + CDP-DG(16:1(11Z)/28:1(9Z)) => Cytidine monophosphate + Hydrogen Ion + CL(14:1(9Z)/14:1(11Z)/16:1(11Z)/28:1(9Z)); enzyme: Cardiolipin synthase (CRD1)
5. CL(14:1(9Z)/14:1(11Z)/16:1(11Z)/28:1(9Z)) => 1-MLCL(0:0/16:0/16:0/16:0); enzyme: Cld1p (N1P9W4)
6. 2-MLCL(16:0/16:0/16:0/0:0) => CL(14:1(9Z)/14:1(11Z)/16:1(11Z)/28:1(9Z)); enzyme: Taz1p (N1NWI7)

Proteins
Probable 1-acyl-sn-glycerol-3-phosphate acyltransferase (SLC1, YDL052C, P33333); Glycerol-3-phosphate O-acyltransferase 1 (GPT1, YBL011W, P32784); Glycerol-3-phosphate O-acyltransferase 2 (GPT2, YKR067W, P36148); Lysophospholipid acyltransferase (ALE1, YOR175C, Q08548); CDP-diacylglycerol--glycerol-3-phosphate 3-phosphatidyltransferase (PGS1, YCL004W, P25578); Phosphatidate cytidylyltransferase (CDS1, YBR029C, P38221); Cardiolipin synthase (CRD1, YDL142C, Q07560); Lipase 5 (TGL5, YOR081C, Q12043); Lipase 4 (TGL4, YKR089C, P36165); Phosphatidylglycerophosphatase GEP4, mitochondrial (GEP4, YHR100C, P38812); Taz1p (N1NWI7); Cld1p (N1P9W4); Mitochondrial distribution and morphology protein 35 (MDM35, YKL053C-A, O60200); Mitochondrial distribution and morphology protein 10 (MDM10, YAL010C, P18409); Maintenance of mitochondrial morphology protein 1 (MMM1, YLL006W, P41800); Mitochondrial distribution and morphology protein 34 (MDM34, YGL219C, P53083); Phosphatidate cytidylyltransferase, mitochondrial (TAM41, YGR046W, P53230); Protein UPS1, mitochondrial (UPS1, YLR193C, Q05776); Lysophosphatidic acid:oleoyl-CoA acyltransferase 1 (LOA1, YPR139C, Q06508); Mitochondrial distribution and morphology protein 12 (MDM12, YOL009C, Q92328)

Metabolites
Coenzyme A; Glycerol 3-phosphate; Pyrophosphate; LPA(16:0/0:0); Cytidine triphosphate; Palmityl-CoA; Dihydroxyacetone phosphate; Cytidine monophosphate; NADPH; NADP; hexadec-2-enoyl-CoA; palmitoyl-CoA; hydron; water; phosphate; PA(16:0/16:1(9Z)); CL(14:1(9Z)/14:1(11Z)/16:1(11Z)/28:1(9Z)); 1-MLCL(0:0/16:0/16:0/16:0); 2-MLCL(16:0/16:0/16:0/0:0); CDP-DG(14:1(9Z)/14:1(11Z)); CDP-DG(16:1(11Z)/28:1(9Z)); PA(14:1(9Z)/14:1(11Z)); PGP(16:0/16:0); PG(16:0/16:0); Glycerone phosphate

Pathway: Cardiolipin Biosynthesis CL(14:1(9Z)/14:1(11Z)/16:1(11Z)/28:1(9Z)) (PW010445)